filtered-Reactions.tbl (DriesClose/Validation-PaRMMoSaHN): Bifidobacterium shunt
Organism: an organism or community that the file does not name
35 reactions and 19 genes.

- D-Glucose + ATP -> H+ + ADP + D-glucose-6-phosphate in the cytosol. ATP:D-glucose 6-phosphotransferase (EC 2.7.1.1, 2.7.1.2), encoded by KDHFCO_11945. KEGG R00299; MetaNetX MNXR100612.
- D-glucose-6-phosphate <-> D-fructose-6-phosphate in the cytosol. D-glucose-6-phosphate aldose-ketose-isomerase (EC 5.3.1.9), encoded by KDHFCO_12730. KEGG R00771; MetaNetX MNXR106678.
- D-fructose-6-phosphate + Glyceraldehyde3-phosphate <-> D-Xylulose5-phosphate + D-Erythrose4-phosphate in the cytosol. D-Fructose 6-phosphate:D-glyceraldehyde-3-phosphate glycolaldehyde transferase (EC 2.2.1.1), encoded by KDHFCO_04545. KEGG R01067; MetaNetX MNXR106812.
- D-Ribulose5-phosphate <-> D-Xylulose5-phosphate in the cytosol. D-Ribulose-5-phosphate 3-epimerase (EC 5.1.3.1), encoded by KDHFCO_05000 or KDHFCO_11400. KEGG R01529; MetaNetX MNXR104083.
- Glyceraldehyde3-phosphate + Sedoheptulose7-phosphate <-> ribose-5-phosphate + D-Xylulose5-phosphate in the cytosol. Sedoheptulose-7-phosphate:D-glyceraldehyde-3-phosphate glycolaldehyde transferase (EC 2.2.1.1), encoded by KDHFCO_04545. MetaNetX MNXR107105.
- ribose-5-phosphate <-> D-Ribulose5-phosphate in the cytosol. D-ribose-5-phosphate aldose-ketose-isomerase (EC 5.3.1.6), encoded by KDHFCO_13065. MetaNetX MNXR106809.
- alpha-D-Ribose 5-phosphate <-> D-Ribulose5-phosphate in the cytosol. D-ribose-5-phosphate aldose-ketose-isomerase (EC 5.3.1.6), encoded by KDHFCO_13065.
- ribose-5-phosphate + Aminofructose 6-phosphate <-> Sedoheptulose7-phosphate + Iminoerythrose 4-phosphate in the cytosol. sedoheptulose-7-phosphate:D-glyceraldehyde-3-phosphate glycolaldehydetransferase (EC 2.2.1.1), encoded by KDHFCO_04545. MetaNetX MNXR110376.
- TPP + Sedoheptulose7-phosphate <-> ribose-5-phosphate + 2-(1,2-Dihydroxyethyl)-TPP in the cytosol. D-Sedoheptulose-7-phosphate:thiamin diphosphate glycolaldehydetransferase (EC 2.2.1.1), encoded by KDHFCO_04545. MetaNetX MNXR110600.
- TPP + D-Xylulose5-phosphate <-> Glyceraldehyde3-phosphate + 2-(1,2-Dihydroxyethyl)-TPP in the cytosol. D-xylulose-5-phosphate:thiamin diphosphate glycolaldehydetransferase (EC 2.2.1.1), encoded by KDHFCO_04545. KEGG R06861; MetaNetX MNXR110598.
- Phosphate + NAD + Glyceraldehyde3-phosphate <-> H+ + NADH + 1,3-Bisphospho-D-glycerate in the cytosol. D-Glyceraldehyde-3-phosphate:NAD+ oxidoreductase(phosphorylating) (EC 1.2.1.12), encoded by KDHFCO_02840 or KDHFCO_13210. KEGG R01061; MetaNetX MNXR100040.
- ATP + 3-Phosphoglycerate <-> ADP + 1,3-Bisphospho-D-glycerate in the cytosol. ATP:3-phospho-D-glycerate 1-phosphotransferase (EC 2.7.2.3), encoded by KDHFCO_01325. KEGG R01512; MetaNetX MNXR102538.
- Glyceraldehyde3-phosphate + Sedoheptulose7-phosphate <-> D-Xylulose5-phosphate + alpha-D-Ribose 5-phosphate in the cytosol. Sedoheptulose-7-phosphate:D-glyceraldehyde-3-phosphate glycolaldehyde transferase (EC 2.2.1.1), encoded by KDHFCO_04545.
- Glyceraldehyde3-phosphate + 6-O-phosphonato-beta-D-fructofuranose <-> D-Xylulose5-phosphate + D-Erythrose4-phosphate in the cytosol. beta-D-Fructose 6-phosphate:D-glyceraldehyde-3-phosphate glycolaldehyde transferase (EC 2.2.1.1), encoded by KDHFCO_04545.
- Aminofructose 6-phosphate + alpha-D-Ribose 5-phosphate <-> Sedoheptulose7-phosphate + Iminoerythrose 4-phosphate in the cytosol. sedoheptulose-7-phosphate:D-glyceraldehyde-3-phosphate glycolaldehydetransferase (EC 2.2.1.1), encoded by KDHFCO_04545.
- TPP + Sedoheptulose7-phosphate <-> 2-(1,2-Dihydroxyethyl)-TPP + alpha-D-Ribose 5-phosphate in the cytosol. D-Sedoheptulose-7-phosphate:thiamin diphosphate glycolaldehydetransferase (EC 2.2.1.1), encoded by KDHFCO_04545.
- beta-D-Glucose 6-phosphate <-> D-fructose-6-phosphate in the cytosol. beta-D-Glucose 6-phosphate ketol-isomerase (EC 5.3.1.9), encoded by KDHFCO_12730.
- D-glucose-6-phosphate <-> beta-D-Glucose 6-phosphate in the cytosol. alpha-D-Glucose 6-phosphate ketol-isomerase (EC 5.3.1.9), encoded by KDHFCO_12730.
- ATP + Acetate <-> ADP + Acetylphosphate in the cytosol. ATP:acetate phosphotransferase (EC 2.7.2.1), encoded by KDHFCO_11885 or KDHFCO_11890. KEGG R00315; MetaNetX MNXR95269.
- 2-Phospho-D-glycerate <-> H2O + Phosphoenolpyruvate in the cytosol. 2-phospho-D-glycerate hydro-lyase (phosphoenolpyruvate-forming) (EC 4.2.1.11), encoded by KDHFCO_01500 or KDHFCO_01505 or KDHFCO_03280. KEGG R00658; MetaNetX MNXR97932.
- H+ + ADP + Phosphoenolpyruvate -> Pyruvate + ATP in the cytosol. ATP:pyruvate 2-O-phosphotransferase (EC 2.7.1.40), encoded by KDHFCO_05865. KEGG R00200; MetaNetX MNXR103371.
- NAD + L-Lactate <-> H+ + Pyruvate + NADH in the cytosol. (S)-Lactate:NAD+ oxidoreductase (EC 1.1.1.27), encoded by KDHFCO_02065 or KDHFCO_02475 or KDHFCO_05870 or KDHFCO_07460. KEGG R00703; MetaNetX MNXR101040.
- H+ + Phosphoenolpyruvate + GDP -> Pyruvate + GTP in the cytosol. GTP:pyruvate 2-O-phosphotransferase (EC 2.7.1.40), encoded by KDHFCO_05865. KEGG R00430; MetaNetX MNXR100460.
- H+ + Phosphoenolpyruvate + CDP -> Pyruvate + CTP in the cytosol. CTP:pyruvate 2-O-phosphotransferase (EC 2.7.1.40), encoded by KDHFCO_05865. KEGG R00572; MetaNetX MNXR103373.
- H+ + UDP + Phosphoenolpyruvate -> Pyruvate + UTP in the cytosol. UTP:pyruvate 2-O-phosphotransferase (EC 2.7.1.40), encoded by KDHFCO_05865. KEGG R00659; MetaNetX MNXR103372.
- H+ + Phosphoenolpyruvate + IDP -> Pyruvate + ITP in the cytosol. ITP:pyruvate 2-O-phosphotransferase (EC 2.7.1.40), encoded by KDHFCO_05865. KEGG R00724; MetaNetX MNXR103374.
- H+ + Phosphoenolpyruvate + dADP -> Pyruvate + dATP in the cytosol. dATP:pyruvate 2-O-phosphotransferase (EC 2.7.1.40), encoded by KDHFCO_05865. KEGG R01138; MetaNetX MNXR97145.
- H+ + Phosphoenolpyruvate + dGDP -> Pyruvate + dGTP in the cytosol. dGTP:pyruvate 2-O-phosphotransferase (EC 2.7.1.40), encoded by KDHFCO_05865. KEGG R01858; MetaNetX MNXR95613.
- H+ + Phosphoenolpyruvate + NDP -> Pyruvate + NTP in the cytosol. NTP:pyruvate O2-phosphotransferase (EC 2.7.1.40), encoded by KDHFCO_05865. KEGG R02320; MetaNetX MNXR107441.
- beta-D-Glucose + ATP -> H+ + ADP + beta-D-Glucose 6-phosphate in the cytosol. ATP:beta-D-glucose 6-phosphotransferase (EC 2.7.1.1, 2.7.1.2), encoded by KDHFCO_11945. KEGG R01600; MetaNetX MNXR107081.
- NAD + 3-Mercaptolactate <-> H+ + NADH + Mercaptopyruvate in the cytosol. 3-Mercaptolactate:NAD+ oxidoreductase (EC 1.1.1.27), encoded by KDHFCO_02065 or KDHFCO_02475 or KDHFCO_05870 or KDHFCO_07460. KEGG R03104; MetaNetX MNXR107949.
- 3-Phospho-D-erythronate <-> H2O + Phosphoenol-4-deoxy-3-tetrulosonate in the cytosol. 3-Phospho-D-erythronate hydro-lyase (EC 4.2.1.11), encoded by KDHFCO_01500 or KDHFCO_01505 or KDHFCO_03280. KEGG R04206; MetaNetX MNXR108733.
- ATP + ALPHA-D-GLUCOSE -> H+ + ADP + 6-O-phosphonato-alpha-D-glucopyranose in the cytosol. ATP:alpha-D-glucose 6-phosphotransferase (EC 2.7.1.1, 2.7.1.2), encoded by KDHFCO_11945.
- 6-O-phosphonato-alpha-D-glucopyranose <-> 6-O-phosphonato-beta-D-fructofuranose in the cytosol. alpha-D-Glucose 6-phosphate ketol-isomerase (EC 5.3.1.9), encoded by KDHFCO_12730.
- L-ribulose-5-phosphate <-> L-Xylulose 5-phosphate in the cytosol. Ribulose Phosphate 3 Epimerase (EC 5.1.3.1), encoded by KDHFCO_05000 or KDHFCO_11400.

Genes: KDHFCO_05865, KDHFCO_11945, KDHFCO_11885, KDHFCO_11890, KDHFCO_01500, KDHFCO_01505, KDHFCO_03280, KDHFCO_02065, KDHFCO_02475, KDHFCO_05870, KDHFCO_07460, KDHFCO_12730, KDHFCO_13065, KDHFCO_02840, KDHFCO_13210, KDHFCO_04545, KDHFCO_01325, KDHFCO_05000, KDHFCO_11400